# Polyketide sugar unit biosynthesis - Corynebacterium pseudotuberculosis 267
KEGG pathway cor00523
Organism: Corynebacterium pseudotuberculosis 267 (Prokaryotes > Bacteria > Actinomycetota > Corynebacterium)
The steps and any description are KEGG's general ones. This genome's genes are matched to them by orthology.
Class: Metabolism > Metabolism of terpenoids and polyketides

dTDP-L-Rha biosynthesis, Glc-1P => dTDP-L-Rha (module M00793, complete in this genome)
1) D-Glucose 1-phosphate => dTDP-glucose. dTTP + D-Glucose 1-phosphate <=> Diphosphate + dTDP-glucose (R02328, EC 2.7.7.24). Catalysed by glucose-1-phosphate thymidylyltransferase: rfbA (Cp267_0246).
2) dTDP-glucose => dTDP-4-oxo-6-deoxy-D-glucose. dTDP-glucose <=> dTDP-4-oxo-6-deoxy-D-glucose + H2O (R06513, EC 4.2.1.46). Catalysed by dTDP-glucose 4,6-dehydratase: rmlB (Cp267_0248).
3) dTDP-4-oxo-6-deoxy-D-glucose <=> dTDP-4-dehydro-beta-L-rhamnose (R06514, EC 5.1.3.13). Catalysed by dTDP-4-dehydrorhamnose 3,5-epimerase/reductase: rmlD (Cp267_0247).
4) dTDP-4-dehydro-beta-L-rhamnose => dTDP-L-rhamnose. dTDP-L-rhamnose + NADP+ <=> dTDP-4-dehydro-beta-L-rhamnose + NADPH + H+ (R02777, EC 1.1.1.133). Catalysed by dTDP-4-dehydrorhamnose 3,5-epimerase/reductase: rmlD.

Modules complete in this genome
- dTDP-L-Rha biosynthesis, Glc-1P => dTDP-L-Rha (M00793)
